One subsystem of Generated by homology with MetaCyc database (JunGeng/Microbiota-D3), a genome-scale metabolic model of Streptococcus anginosus C238: 5 reactions and 5 genes.

1. alcohol dehydrogenase;ethanol dehydrogenase;NAD-dependent alcohol dehydrogenase;ethanol:NAD+ oxidoreductase, EC 1.1.1.1
   ethanol + NAD+ <=> acetaldehyde + NADH + H+  (system)
   Genes: WP_003033760.1 or WP_003036946.1

2. acetaldehyde dehydrogenase (acylating);acetaldehyde dehydrogenase (acetylating);acylating aldehyde dehydrogenase, EC 1.2.1.10
   acetaldehyde + CoA + NAD+ <=> acetyl-CoA + NADH + H+  (system)
   Genes: WP_003036946.1

3. pyruvate formate-lyase;pyruvate formate lyase, EC 2.3.1.54
   acetyl-CoA + formate <=> CoA + pyruvate  (system)
   Genes: WP_020999440.1

4. phosphate acetyltransferase;phosphotransacetylase, EC 2.3.1.8
   acetyl-CoA + phosphate <=> acetyl phosphate + CoA  (system)
   Genes: WP_003033320.1

5. acetate kinase, EC 2.7.2.1
   acetate + ATP <=> acetyl phosphate + ADP  (system)
   Genes: WP_003035323.1

Subsystem: superpathway of fermentation (Chlamydomonas reinhardtii)